Pathway: Biosynthesis of secondary metabolites - Chromobacterium sp. Rain0013
KEGG pathway chru01110
Organism: Chromobacterium sp. Rain0013 (Prokaryotes > Bacteria > Betaproteobacteria > Chromobacterium)
Derived from the reference map by orthology, which does not show that the pathway is active here.
Only part of this genome's gene assignments is listed here.
Class: Pathway map

Glyoxylate cycle (module M00012, complete in this genome):
1) Acetyl-CoA + Oxaloacetate <=> Citrate. Citrate + CoA <=> Acetyl-CoA + H2O + Oxaloacetate (R00351, EC 2.3.3.1). Catalysed by citrate synthase: gltA (DXT74_21180).
2) Citrate <=> cis-Aconitate. Citrate <=> cis-Aconitate + H2O (R01325, EC 4.2.1.3). Catalysed by aconitate hydratase 2 / 2-methylisocitrate dehydratase: acnB (DXT74_14420).
3) cis-Aconitate <=> Isocitrate. Isocitrate <=> cis-Aconitate + H2O (R01900, EC 4.2.1.3). Catalysed by aconitate hydratase 2 / 2-methylisocitrate dehydratase: acnB.
4) Isocitrate <=> Glyoxylate. Reaction R00479.
5) Acetyl-CoA + Glyoxylate => (S)-Malate. Reaction R00472 or R00473 then R10612.
6) (S)-Malate <=> Oxaloacetate. Reaction R00342.

Leucine biosynthesis, 2-oxoisovalerate => 2-oxoisocaproate (module M00432, complete in this genome):
1) 3-Methyl-2-oxobutanoic acid + Acetyl-CoA <=> alpha-Isopropylmalate. Reaction R01213.
2) alpha-Isopropylmalate <=> (2R,3S)-3-Isopropylmalate. alpha-Isopropylmalate <=> 2-Isopropylmaleate + H2O (R03968, EC 4.2.1.33). Catalysed by 3-isopropylmalate/(R)-2-methylmalate dehydratase small subunit: leuD (DXT74_12565). Then: (2R,3S)-3-Isopropylmalate <=> 2-Isopropylmaleate + H2O (R04001, EC 4.2.1.33). Catalysed by 3-isopropylmalate/(R)-2-methylmalate dehydratase small subunit: leuD.
3) (2R,3S)-3-Isopropylmalate => 4-Methyl-2-oxopentanoate. (2R,3S)-3-Isopropylmalate + NAD+ <=> (2S)-2-Isopropyl-3-oxosuccinate + NADH + H+ (R04426, EC 1.1.1.85). Catalysed by 3-isopropylmalate dehydrogenase: leuB (DXT74_12580). Then: 4-Methyl-2-oxopentanoate + CO2 <=> (2S)-2-Isopropyl-3-oxosuccinate (R01652). Non-enzymatic.

Further reactions:
  5-(5-Phospho-D-ribosylaminoformimino)-1-(5-phosphoribosyl)-imidazole-4-carboxamide <=> N-(5'-Phospho-D-1'-ribulosylformimino)-5-amino-1-(5''-phospho-D-ribosyl)-4-imidazolecarboxamide (R04640, EC 5.3.1.16). Catalysed by phosphoribosylformimino-5-aminoimidazole carboxamide ribotide isomerase: hisA (DXT74_04805).
  N-(5'-Phospho-D-1'-ribulosylformimino)-5-amino-1-(5''-phospho-D-ribosyl)-4-imidazolecarboxamide <=> D-erythro-1-(Imidazol-4-yl)glycerol 3-phosphate. N-(5'-Phospho-D-1'-ribulosylformimino)-5-amino-1-(5''-phospho-D-ribosyl)-4-imidazolecarboxamide + L-Glutamine <=> D-erythro-1-(Imidazol-4-yl)glycerol 3-phosphate + 1-(5'-Phosphoribosyl)-5-amino-4-imidazolecarboxamide + L-Glutamate (R04558, EC 4.3.2.10). Catalysed by imidazole glycerol-phosphate synthase subunit HisH: DXT74_04800.
  L-Histidinol <=> L-Histidinal. L-Histidinol + NAD+ <=> L-Histidinal + NADH + H+ (R03012, EC 1.1.1.23). Catalysed by histidinol dehydrogenase: hisD (DXT74_04775).
  L-Histidinal <=> L-Histidine. L-Histidinal + H2O + NAD+ <=> L-Histidine + NADH + H+ (R01163, EC 1.1.1.23). Catalysed by histidinol dehydrogenase: hisD.
  Coproporphyrinogen III <=> Protoporphyrinogen IX. Coproporphyrinogen III + 2 S-Adenosyl-L-methionine <=> Protoporphyrinogen IX + 2 CO2 + 2 L-Methionine + 2 5'-Deoxyadenosine (R06895, EC 1.3.98.3). Catalysed by oxygen-independent coproporphyrinogen III oxidase: hemN (DXT74_08180).
  Protoporphyrinogen IX <=> Protoporphyrin. Protoporphyrinogen IX + 3 Oxygen <=> Protoporphyrin + 3 Hydrogen peroxide (R03222, EC 1.3.3.4). Catalysed by protoporphyrinogen/coproporphyrinogen III oxidase: hemG (DXT74_20475).
  Glyoxylate + L-Glutamate <=> 2-Oxoglutarate + Glycine. Glycine + 2-Oxoglutarate <=> Glyoxylate + L-Glutamate (R00372, EC 2.6.1.-). Catalysed by 2-aminoadipate transaminase: DXT74_09450.
  Glycine <=> L-Serine. 5,10-Methylenetetrahydrofolate + Glycine + H2O <=> Tetrahydrofolate + L-Serine (R00945, EC 2.1.2.1). Catalysed by glycine hydroxymethyltransferase: DXT74_08740.
  Glycine <=> Ammonia. Glycine + Tetrahydrofolate + NAD+ <=> 5,10-Methylenetetrahydrofolate + Ammonia + CO2 + NADH + H+ (R01221, EC 1.4.1.27). Catalysed by glycine cleavage system T protein (aminomethyltransferase): gcvT (DXT74_20020); glycine cleavage system H protein: gcvH (DXT74_20015).
  GTP <=> 2,5-Diamino-6-(5-phospho-D-ribosylamino)pyrimidin-4(3H)-one. GTP + 4 H2O <=> Formate + 2,5-Diamino-6-(5-phospho-D-ribosylamino)pyrimidin-4(3H)-one + 2 Orthophosphate (R00425, EC 3.5.4.25). Catalysed by GTP cyclohydrolase II: ribA (DXT74_12680).
  2,5-Diamino-6-(5-phospho-D-ribosylamino)pyrimidin-4(3H)-one <=> 5-Amino-6-(5'-phosphoribosylamino)uracil. 2,5-Diamino-6-(5-phospho-D-ribosylamino)pyrimidin-4(3H)-one + H2O <=> 5-Amino-6-(5'-phosphoribosylamino)uracil + Ammonia (R03459, EC 3.5.4.26). Catalysed by diaminohydroxyphosphoribosylaminopyrimidine deaminase / 5-amino-6-(5-phosphoribosylamino)uracil reductase: ribD (DXT74_08755).
  5-Amino-6-(5'-phosphoribosylamino)uracil <=> 5-Amino-6-(5'-phospho-D-ribitylamino)uracil. 5-Amino-6-(5'-phospho-D-ribitylamino)uracil + NADP+ <=> 5-Amino-6-(5'-phosphoribosylamino)uracil + NADPH + H+ (R03458, EC 1.1.1.193). Catalysed by diaminohydroxyphosphoribosylaminopyrimidine deaminase / 5-amino-6-(5-phosphoribosylamino)uracil reductase: ribD.
  5-Methoxy-2-methyl-3-(all-trans-polyprenyl)benzene-1,4-diol <=> 3-Demethylubiquinol. 5-Methoxy-2-methyl-3-(all-trans-polyprenyl)benzene-1,4-diol + Reduced acceptor + Oxygen <=> 3-Demethylubiquinol + Acceptor + H2O (R12067, EC 1.14.99.60). Catalysed by 3-demethoxyubiquinol 3-hydroxylase: ubiF (DXT74_20970).
  3,4-Dihydroxy-L-phenylalanine <=> 4,5-seco-Dopa. 3,4-Dihydroxy-L-phenylalanine + Oxygen <=> 4,5-seco-Dopa (R08836, EC 1.13.11.-). Catalysed by 4,5-DOPA dioxygenase extradiol: DXT74_20380.
  D-Fructose 6-phosphate <=> D-Mannose 6-phosphate. D-Mannose 6-phosphate <=> D-Fructose 6-phosphate (R00772, EC 5.3.1.8). Catalysed by mannose-1-phosphate guanylyltransferase / mannose-6-phosphate isomerase: DXT74_02040, DXT74_06470.
  D-Mannose 1-phosphate <=> GDP-mannose. GTP + D-Mannose 1-phosphate <=> Diphosphate + GDP-mannose (R00885, EC 2.7.7.13). Catalysed by mannose-1-phosphate guanylyltransferase / mannose-6-phosphate isomerase: DXT74_02040, DXT74_06470.
  Uroporphyrinogen III <=> Precorrin 2. 2 S-Adenosyl-L-methionine + Uroporphyrinogen III <=> 2 S-Adenosyl-L-homocysteine + Precorrin 2 (R03194, EC 2.1.1.107). Catalysed by uroporphyrin-III C-methyltransferase / precorrin-2 dehydrogenase / sirohydrochlorin ferrochelatase: cobA (DXT74_05845).
  Precorrin 2 <=> Sirohydrochlorin. Precorrin 2 + NAD+ <=> Sirohydrochlorin + NADH + H+ (R03947, EC 1.3.1.76). Catalysed by uroporphyrin-III C-methyltransferase / precorrin-2 dehydrogenase / sirohydrochlorin ferrochelatase: cobA.
  Sirohydrochlorin <=> Siroheme. Siroheme + 2 H+ <=> Fe2+ + Sirohydrochlorin (R02864, EC 4.99.1.4). Catalysed by uroporphyrin-III C-methyltransferase / precorrin-2 dehydrogenase / sirohydrochlorin ferrochelatase: cobA.
  L-Aspartate <=> 4-Phospho-L-aspartate. ATP + L-Aspartate <=> ADP + 4-Phospho-L-aspartate (R00480, EC 2.7.2.4). Catalysed by aspartate kinase: DXT74_07300.
  Phosphoenolpyruvate + D-Erythrose 4-phosphate <=> 2-Dehydro-3-deoxy-D-arabino-heptonate 7-phosphate. Phosphoenolpyruvate + D-Erythrose 4-phosphate + H2O <=> 2-Dehydro-3-deoxy-D-arabino-heptonate 7-phosphate + Orthophosphate (R01826, EC 2.5.1.54). Catalysed by 3-deoxy-7-phosphoheptulonate synthase: aroF (DXT74_14075).
  3-Dehydroquinate <=> 3-Dehydroshikimate. 3-Dehydroquinate <=> 3-Dehydroshikimate + H2O (R03084, EC 4.2.1.10). Catalysed by 3-dehydroquinate dehydratase II: aroQ (DXT74_21730).
  Shikimate 3-phosphate <=> 5-O-(1-Carboxyvinyl)-3-phosphoshikimate. Phosphoenolpyruvate + Shikimate 3-phosphate <=> Orthophosphate + 5-O-(1-Carboxyvinyl)-3-phosphoshikimate (R03460, EC 2.5.1.19). Catalysed by 3-phosphoshikimate 1-carboxyvinyltransferase: aroA (DXT74_11270).
  L-Serine <=> O-Acetyl-L-serine. L-Serine + Acetyl-CoA <=> O-Acetyl-L-serine + CoA (R00586, EC 2.3.1.30). Catalysed by serine O-acetyltransferase: cysE (DXT74_01555).
  N-(L-Arginino)succinate <=> L-Arginine. N-(L-Arginino)succinate <=> Fumarate + L-Arginine (R01086, EC 4.3.2.1). Catalysed by argininosuccinate lyase: argH (DXT74_02620).
  Chorismate <=> Anthranilate. Chorismate + Ammonia <=> Anthranilate + Pyruvate + H2O (R00985, EC 4.1.3.27). Catalysed by anthranilate synthase component I: DXT74_15685.
  Chorismate <=> Anthranilate. Chorismate + L-Glutamine <=> Anthranilate + Pyruvate + L-Glutamate (R00986, EC 4.1.3.27). Catalysed by anthranilate synthase component I: DXT74_15685.
  3-Methyl-2-oxobutanoic acid <=> 2-Dehydropantoate. 5,10-Methylenetetrahydrofolate + 3-Methyl-2-oxobutanoic acid + H2O <=> Tetrahydrofolate + 2-Dehydropantoate (R01226, EC 2.1.2.11). Catalysed by 3-methyl-2-oxobutanoate hydroxymethyltransferase: panB (DXT74_18300).
  L-Homoserine <=> O-Phospho-L-homoserine. ATP + L-Homoserine <=> ADP + O-Phospho-L-homoserine (R01771, EC 2.7.1.39). Catalysed by homoserine kinase type II: thrB (DXT74_05695).
  dTDP-glucose <=> dTDP-4-oxo-6-deoxy-D-glucose. dTDP-glucose <=> dTDP-4-oxo-6-deoxy-D-glucose + H2O (R06513, EC 4.2.1.46). Catalysed by dTDP-glucose 4,6-dehydratase: rfbB (DXT74_04525).
  dTDP-4-dehydro-beta-L-rhamnose <=> dTDP-L-rhamnose. dTDP-L-rhamnose + NADP+ <=> dTDP-4-dehydro-beta-L-rhamnose + NADPH + H+ (R02777, EC 1.1.1.133). Catalysed by dTDP-4-dehydrorhamnose reductase: rfbD (DXT74_04520).
  Cadaverine => N-Hydroxycadaverine. Cadaverine + FADH2 + Oxygen <=> N-Hydroxycadaverine + FAD + H2O (R13598, EC 1.14.13.-). Catalysed by putrescine/cadaverine/1,3-diaminopropane N-hydroxylase: basC (DXT74_02360).
  L-Glutamate + L-Cysteine => gamma-L-Glutamyl-L-cysteine. ATP + L-Glutamate + L-Cysteine <=> ADP + Orthophosphate + gamma-L-Glutamyl-L-cysteine (R00894, EC 6.3.2.2). Catalysed by glutamate---cysteine ligase: gshA (DXT74_01025).
  Acetyl-CoA <=> Malonyl-CoA. ATP + Acetyl-CoA + HCO3- <=> ADP + Orthophosphate + Malonyl-CoA (R00742, EC 6.4.1.2). Catalysed by acetyl-CoA carboxylase, biotin carboxylase subunit: accC (DXT74_21720); acetyl-CoA carboxylase carboxyl transferase subunit beta: DXT74_12625.
  Acetate <=> Acetyl-CoA. ATP + Acetate + CoA <=> AMP + Diphosphate + Acetyl-CoA (R00235, EC 6.2.1.1). Catalysed by acetyl-CoA synthetase: acs (DXT74_18260).
  Pyruvate <=> Phosphoenolpyruvate. ATP + Pyruvate <=> ADP + Phosphoenolpyruvate (R00200, EC 2.7.1.40). Catalysed by pyruvate kinase: pyk (DXT74_03225).
  Pyruvate <=> Acetyl-CoA. Pyruvate + CoA + NAD+ <=> Acetyl-CoA + CO2 + NADH + H+ (R00209, EC 1.2.1.104). Catalysed by pyruvate dehydrogenase E1 component: aceE (DXT74_04435); pyruvate dehydrogenase E2 component (dihydrolipoyllysine-residue acetyltransferase): aceF (DXT74_04440).
  Sinapyl alcohol <=> Syringyl lignin (R03919, EC 1.11.1.21). Catalysed by catalase-peroxidase: katG (DXT74_02845).
  Coniferyl alcohol <=> Guaiacyl lignin (R02596, EC 1.11.1.21). Catalysed by catalase-peroxidase: katG.
  4-Coumaryl alcohol <=> p-Hydroxyphenyl lignin (R04007, EC 1.11.1.21). Catalysed by catalase-peroxidase: katG.
  N-Acetyl-L-glutamate <=> N-Acetyl-L-glutamate 5-phosphate. ATP + N-Acetyl-L-glutamate <=> ADP + N-Acetyl-L-glutamate 5-phosphate (R02649, EC 2.7.2.8). Catalysed by acetylglutamate kinase: argB (DXT74_22070).
  Coproporphyrinogen III <=> Coproporphyrin III. Coproporphyrinogen III + 3 Oxygen <=> Coproporphyrin III + 3 Hydrogen peroxide (R04178, EC 1.3.3.15). Catalysed by protoporphyrinogen/coproporphyrinogen III oxidase: hemG.
  3-Phospho-D-glycerate <=> 3-Phospho-D-glyceroyl phosphate. ATP + 3-Phospho-D-glycerate <=> ADP + 3-Phospho-D-glyceroyl phosphate (R01512, EC 2.7.2.3). Catalysed by phosphoglycerate kinase: pgk (DXT74_03505).
  L-Serine <=> O-Phospho-L-serine. O-Phospho-L-serine + H2O <=> L-Serine + Orthophosphate (R00582, EC 3.1.3.3). Catalysed by phosphoserine phosphatase: serB (DXT74_10135).
  D-Glycerate <=> 2-Phospho-D-glycerate. D-Glycerate + ATP <=> 2-Phospho-D-glycerate + ADP (R08572, EC 2.7.1.165). Catalysed by glycerate 2-kinase: DXT74_06250.
  ATP + Glycerol <=> ADP + sn-Glycerol 3-phosphate (R00847, EC 2.7.1.30). Catalysed by glycerol kinase: glpK (DXT74_03230).
  Phosphatidylserine <=> Phosphatidylethanolamine. Phosphatidylserine <=> Phosphatidylethanolamine + CO2 (R02055, EC 4.1.1.65). Catalysed by phosphatidylserine decarboxylase: psd (DXT74_04695).
  2-Polyprenyl-3-methyl-6-methoxy-1,4-benzoquinone <=> 2-Polyprenyl-3-methyl-5-hydroxy-6-methoxy-1,4-benzoquinone. 2-Polyprenyl-3-methyl-6-methoxy-1,4-benzoquinone + Reduced acceptor + Oxygen <=> 2-Polyprenyl-3-methyl-5-hydroxy-6-methoxy-1,4-benzoquinone + Acceptor + H2O (R08775, EC 1.14.13.-). Catalysed by 3-demethoxyubiquinol 3-hydroxylase: ubiF.
  D-Glyceraldehyde 3-phosphate <=> 3-Phospho-D-glyceroyl phosphate. D-Glyceraldehyde 3-phosphate + Orthophosphate + NAD+ <=> 3-Phospho-D-glyceroyl phosphate + NADH + H+ (R01061, EC 1.2.1.12). Catalysed by glyceraldehyde 3-phosphate dehydrogenase (phosphorylating): gap (DXT74_03495), gap (DXT74_04585).
  D-Glyceraldehyde 3-phosphate + Sedoheptulose 7-phosphate <=> D-Erythrose 4-phosphate + D-Fructose 6-phosphate. Sedoheptulose 7-phosphate + D-Glyceraldehyde 3-phosphate <=> D-Erythrose 4-phosphate + D-Fructose 6-phosphate (R08575, EC 2.2.1.2). Catalysed by transaldolase: tal (DXT74_04605).
  L-2-Aminoadipate <=> 2-Oxoadipate. L-2-Aminoadipate + 2-Oxoglutarate <=> 2-Oxoadipate + L-Glutamate (R01939, EC 2.6.1.39). Catalysed by 2-aminoadipate transaminase: DXT74_09450.
  S-Adenosyl-L-methionine <=> S-Adenosylmethioninamine. S-Adenosyl-L-methionine + H+ <=> S-Adenosylmethioninamine + CO2 (R00178, EC 4.1.1.50). Catalysed by S-adenosylmethionine decarboxylase: speD (DXT74_03360).
  L-Arginine <=> Agmatine. L-Arginine <=> Agmatine + CO2 (R00566, EC 4.1.1.19). Catalysed by arginine decarboxylase: speA (DXT74_13335).
  Agmatine <=> Putrescine. Agmatine + H2O <=> Putrescine + Urea (R01157, EC 3.5.3.11). Catalysed by agmatinase: speB (DXT74_01790).
  (S)-Malate <=> Fumarate. (S)-Malate <=> Fumarate + H2O (R01082, EC 4.2.1.2). Catalysed by fumarate hydratase, class II: fumC (DXT74_15975).
  beta-D-Glucose 6-phosphate <=> D-Glucono-1,5-lactone 6-phosphate. beta-D-Glucose 6-phosphate + NADP+ <=> D-Glucono-1,5-lactone 6-phosphate + NADPH + H+ (R02736, EC 1.1.1.363, 1.1.1.49). Catalysed by glucose-6-phosphate 1-dehydrogenase: zwf (DXT74_02580).
  D-Glucono-1,5-lactone 6-phosphate <=> 6-Phospho-D-gluconate. D-Glucono-1,5-lactone 6-phosphate + H2O <=> 6-Phospho-D-gluconate (R02035, EC 3.1.1.31). Catalysed by 6-phosphogluconolactonase: pgl (DXT74_02570).
  beta-D-Glucose 6-phosphate <=> D-Glucono-1,5-lactone 6-phosphate. beta-D-Glucose 6-phosphate + NAD+ <=> D-Glucono-1,5-lactone 6-phosphate + NADH + H+ (R10907, EC 1.1.1.363). Catalysed by glucose-6-phosphate 1-dehydrogenase: zwf.
  Succinate <=> Fumarate. Quinone + Succinate <=> Hydroquinone + Fumarate (R02164, EC 1.3.5.1). Catalysed by succinate dehydrogenase flavoprotein subunit: sdhA (DXT74_21195); succinate dehydrogenase membrane anchor subunit: sdhD (DXT74_21200).
  Penicillin <=> Penicilloic acid. Penicillin + H2O <=> Penicilloic acid (R06363, EC 3.5.2.6). Catalysed by beta-lactamase class A: blaCRH (DXT74_13170), bla (DXT74_13325).
  Xanthosine <=> Xanthine. Xanthosine + Orthophosphate <=> Xanthine + alpha-D-Ribose 1-phosphate (R02297, EC 2.4.2.1). Catalysed by purine-nucleoside phosphorylase: deoD (DXT74_21445).
  L-Asparagine <=> L-Aspartate. ATP + L-Aspartate + L-Glutamine + H2O <=> AMP + Diphosphate + L-Asparagine + L-Glutamate (R00578, EC 6.3.5.4). Catalysed by asparagine synthase (glutamine-hydrolysing): asnB (DXT74_05810).
  N-Acetylornithine <=> L-Ornithine. N-Acetylornithine + H2O <=> Acetate + L-Ornithine (R00669, EC 3.5.1.16). Catalysed by acetylornithine deacetylase: argE (DXT74_13750).
  UDP-glucose <=> D-Glucose 1-phosphate. UTP + D-Glucose 1-phosphate <=> Diphosphate + UDP-glucose (R00289, EC 2.7.7.9). Catalysed by UTP--glucose-1-phosphate uridylyltransferase: galU (DXT74_21880).

Modules complete in this genome:
  Shikimate pathway, phosphoenolpyruvate + erythrose-4P => chorismate (M00022)
  Tryptophan biosynthesis, chorismate => tryptophan (M00023)
  Histidine biosynthesis, PRPP => histidine (M00026)
  Glyoxylate cycle (M00012)
  Leucine biosynthesis, 2-oxoisovalerate => 2-oxoisocaproate (M00432)
